One subsystem of KBase model GCF_000233715.2, a genome-scale metabolic model of Desulfoscipio gibsoniae DSM 7213: 7 reactions and 28 genes.
The model file names no subsystems; reactions are grouped by the subsystem or pathway that their identifiers have in BiGG, VMH, KEGG or MetaCyc, so a group may be only a fragment of its pathway.

reaction | equation | compartment | EC | gene rule | PMID
oxaloacetate carboxy-lyase (pyruvate-forming) | Oxaloacetate + H+ → CO2 + Pyruvate | cytosol | 1.1.1.38, 1.1.1.40, 4.1.1.112 | DESGI_RS04310 and DESGI_RS21900 | -
ATP:pyruvate,water phosphotransferase | H2O + ATP + Pyruvate → Phosphate + AMP + Phosphoenolpyruvate + 3 H+ | cytosol | 2.7.9.2 | DESGI_RS22750 and DESGI_RS14635 and DESGI_RS05050 and DESGI_RS14655 and DESGI_RS14660 and DESGI_RS00970 and DESGI_RS05055 and DESGI_RS00945 and DESGI_RS11275 and DESGI_RS22745 and DESGI_RS20195 and DESGI_RS04825 and DESGI_RS22755 and DESGI_RS11465 and DESGI_RS01050 | -
ATP:pyruvate,phosphate phosphotransferase | ATP + Phosphate + Pyruvate ⇌ PPi + AMP + Phosphoenolpyruvate + 2 H+ | cytosol | 2.7.9.1 | DESGI_RS06460 | -
Acetyl-CoA:formate C-acetyltransferase | Acetyl-CoA + Formate ⇌ CoA + Pyruvate | cytosol | 2.3.1.54 | (DESGI_RS03120 and DESGI_RS02430 and DESGI_RS03075) or (DESGI_RS03140 and DESGI_RS03090 and DESGI_RS02365) | -
Acetyl phosphate phosphohydrolase | H2O + Acetylphosphate → Phosphate + Acetate + H+ | cytosol | 3.6.1.7 | DESGI_RS13000 | -
(S)-Malate:NADP+ oxidoreductase(oxaloacetate-decarboxylating) | NADP + L-Malate → NADPH + CO2 + Pyruvate | cytosol | 1.1.1.40 | DESGI_RS05575 | -
(R)-S-Lactoylglutathione hydrolase | H2O + (R)-S-Lactoylglutathione → GSH + H+ + D-Lactate | cytosol | 3.1.2.6 | DESGI_RS12890 and DESGI_RS12885 | -

Subsystem: Pyruvate metabolism